Glyoxylate and dicarboxylate metabolism in Streptococcus agalactiae ILRI005
Subsystem of AGORA2 Streptococcus agalactiae ILRI005, a genome-scale metabolic model of Streptococcus agalactiae ILRI005, version 2.01. It holds 3 reactions and 5 genes.

1. Glycolate dehydrogenase (NAD) (GLYCLTDx), EC 1.1.1.26
   glyoxylate + proton + Nicotinamide adenine dinucleotide - reduced → glycolate + Nicotinamide adenine dinucleotide  (cytosol)
   Genes: ((MSA_RS09395 or WP_016481221.1) and (MSA_RS09395 or WP_016481221.1)) or (MSA_RS09395 or WP_016481221.1)
   MetaNetX MNXR2759

2. Glycolate Dehydrogenase (NADP) (GLYCLTDy), EC 1.1.1.79
   glyoxylate + proton + Nicotinamide adenine dinucleotide phosphate - reduced → glycolate + Nicotinamide adenine dinucleotide phosphate  (cytosol)
   Genes: (MSA_RS09395 or WP_016481221.1) and (MSA_RS09395 or WP_016481221.1)
   Rhea 10995; KEGG R00465; MetaNetX MNXR100332

3. hydroxypyruvate isomerase (HPYRI), EC 5.3.1.22
   3-hydroxypyruvate ⇌ 2-Hydroxy-3-oxopropanoate  (cytosol)
   Genes: WP_000974604.1 or WP_000686152.1 or WP_016480897.1
   MetaNetX MNXR3014

Genes: MSA_RS09395, WP_016481221.1, WP_000974604.1, WP_000686152.1, WP_016480897.1